Purine Ribonucleosides Degradation (SMP0485650)

Organism: Haemophilus influenzae PittEE
Category: Metabolite Pathway / Metabolic
Propagated by homology from SMP0002088

Description:
Purine ribonucleoside degradation leads to the production of alpha-D-ribose-1-phosphate. Xanthosine is transported into the cytosol through a xapB. Once in the cytosol xanthosine interacts with phosphate through a xanthosine phosphorylase resulting in the release of a xanthine and a alpha-D-ribose-1-phosphate. Adenosine is transported through a nupC or a nupG transporter, once inside the cytosol it can either react with a phosphate through a adenosine phosphorylase resultin in the release of a adenine and an alpha-D-ribose-1-phosphate. Adenosine reacts with water and hydrogen ion through a adenosine deaminase resulting in the release of ammonium and inosine. Inosine reacts with phosphate through a inosine phosphorylase resulting in the release of a hypoxanthine and an alpha-D-ribose-1-phosphate. Guanosine reacts with a phosphate through a guanosine phosphorylase resulting in the release of a guanine and a alpha-D-ribose-1-phosphate.